One subsystem of Lactobacillus plantarum strain AG30 (Tjmoutinho/Lactobacillus), a genome-scale metabolic model of Lactiplantibacillus plantarum: 9 reactions and 12 genes.
The model file names no subsystems; reactions are grouped by the subsystem or pathway that their identifiers have in BiGG, VMH, KEGG or MetaCyc, so a group may be only a fragment of its pathway.

1. ATP:(R)-mevalonate 5-phosphotransferase, EC 2.7.1.36
   ATP + Mevalonic acid <=> ADP + H+ + 5-phosphomevalonate  (cytosol)
   Genes: 1590_._141_._peg_._1049 or (1590_._141_._peg_._1577 or 1590_._141_._peg_._2051)

2. ATP:(R)-5-phosphomevalonate phosphotransferase, EC 2.7.4.2
   ATP + H+ + 5-phosphomevalonate <=> ADP + 5-diphosphomevalonate  (cytosol)
   Genes: 1590_._141_._peg_._1047

3. ATP:(R)-5-diphosphomevalonate carboxy-lyase (adding ATP; isopentenyl-diphosphate-forming), EC 4.1.1.33
   ATP + 5-diphosphomevalonate => ADP + Phosphate + CO2 + Isopentenyldiphosphate  (cytosol)
   Genes: 1590_._141_._peg_._1048

4. trans,trans-Farnesyl-diphosphate:isopentenyl-diphosphate farnesyltranstransferase, EC 2.5.1.29
   Isopentenyldiphosphate + Farnesyldiphosphate => PPi + H+ + Geranylgeranyl diphosphate  (cytosol)
   Genes: (1590_._141_._peg_._344 or 1590_._141_._peg_._403) or 1590_._141_._peg_._402

5. Isopentenyl-diphosphate delta3-delta2-isomerase, EC 5.3.3.2
   Isopentenyldiphosphate <=> DMAPP  (cytosol)
   Genes: 1590_._141_._peg_._1046

6. Dimethylallyl-diphosphate:isopentenyl-diphosphate, EC 2.5.1.1
   Isopentenyldiphosphate + DMAPP => PPi + H+ + Geranyldiphosphate  (cytosol)
   Genes: 1590_._141_._peg_._930

7. Geranyl-diphosphate:isopentenyl-diphosphate geranyltrans-transferase, EC 2.5.1.10
   Isopentenyldiphosphate + Geranyldiphosphate => PPi + H+ + Farnesyldiphosphate  (cytosol)
   Genes: 1590_._141_._peg_._930 or 1590_._141_._peg_._930

8. Undecaprenyl diphosphate synthase, EC 2.5.1.31
   8 Isopentenyldiphosphate + Farnesyldiphosphate <=> 8 PPi + 8 H+ + Bactoprenyl diphosphate  (cytosol)
   Genes: 1590_._141_._peg_._228

9. (R)-Mevalonate:NAD+ oxidoreductase (CoA-acetylating), EC 1.1.1.88
   2 NAD + CoA + Mevalonic acid <=> 2 NADH + 2 H+ + HMG-CoA  (cytosol)
   Genes: 1590_._141_._peg_._1356

Genes: 1590_._141_._peg_._344, 1590_._141_._peg_._403, 1590_._141_._peg_._402, 1590_._141_._peg_._1046, 1590_._141_._peg_._1048, 1590_._141_._peg_._1049, 1590_._141_._peg_._1577, 1590_._141_._peg_._2051, 1590_._141_._peg_._1356, 1590_._141_._peg_._930, 1590_._141_._peg_._1047, 1590_._141_._peg_._228

Subsystem: Terpenoid backbone biosynthesis